Model Exported from COBRA Toolbox (emilpaulitz/PCM): THF biosynthesis
Organism: an organism or community that the file does not name
14 reactions and 9 genes.

1. Folylpolyglutamate synthase, second glutamate (R00942), EC 6.3.2.17
   Adenosine 5-triphosphate + Glutamate + 2 H+, proton + 5,6,7,8-Tetrahydrofolate + 7.36028 prot_G01480 → Adenosine 5-diphosphate + Orthophosphate + THF-L-glutamate; Tetrahydropteroyldiglutamate;  (chloroplast)
   Genes: ATTanz_1_5G14720

2. Folylpolyglutamate synthase, second glutamate (reversible) (R00942_REV), EC 6.3.2.17
   Adenosine 5-diphosphate + Orthophosphate + THF-L-glutamate; Tetrahydropteroyldiglutamate; + 7.36028 prot_G01480 → Adenosine 5-triphosphate + Glutamate + 2 H+, proton + 5,6,7,8-Tetrahydrofolate  (chloroplast)
   Genes: ATTanz_1_5G14720

3. Folylpolyglutamate synthase, third glutamate (R04241), EC 6.3.2.17
   Adenosine 5-triphosphate + Glutamate + THF-L-glutamate; Tetrahydropteroyldiglutamate; + 7.36028 prot_G01480 → Adenosine 5-diphosphate + Orthophosphate + Tetrahydropteroyltri-L-glutamate  (chloroplast)
   Genes: ATTanz_1_5G14720

4. Folylpolyglutamate synthase, third glutamate (reversible) (R04241_REV), EC 6.3.2.17
   Adenosine 5-diphosphate + Orthophosphate + Tetrahydropteroyltri-L-glutamate + 7.36028 prot_G01480 → Adenosine 5-triphosphate + Glutamate + THF-L-glutamate; Tetrahydropteroyldiglutamate;  (chloroplast)
   Genes: ATTanz_1_5G14720

5. chorismate:L-glutamine aminotransferase; 2.6.1.85 (R01716)
   Glutamine + H+, proton + Chorismate + 10.8563 prot_G00532 → Glutamate + 4-Amino-4-deoxychorismate  (chloroplast)
   Genes: ATTanz_1_2G28430

6. 4-amino-4-deoxychorismate pyruvate-lyase; 4.1.3.38 (R05553_EXP_1)
   4-Amino-4-deoxychorismate + 0.418004 prot_A0A1I9LMN9 + 0.371561 prot_G00496 + 0.192405 prot_Q9FJM5 + 0.167423 prot_Q9FXK1 → Pyruvate + H+, proton + 4-Aminobenzoate; p-ABA  (chloroplast)
   Genes: ATTanz_1_2G29160 and At1g24807 and At3g55870 and At5g57890

7. p-ABA transporter, precursor for THF production (Tr_pABA)
   4-Aminobenzoate; p-ABA [chloroplast] → 4-Aminobenzoate; p-ABA [cytosol] + THF biosynthesis ex-/import constraint [chloroplast]
   Note: 10.1111/j.1399-3054.2006.00587.x

8. Tr_THF
   5,6,7,8-Tetrahydrofolate [cytosol] + THF biosynthesis ex-/import constraint [chloroplast] → 5,6,7,8-Tetrahydrofolate [chloroplast]
   Note: 10.1111/j.1399-3054.2006.00587.x

9. Tr_THF (reversible) (Tr_THF_REV)
   5,6,7,8-Tetrahydrofolate [chloroplast] → 5,6,7,8-Tetrahydrofolate [cytosol] + THF biosynthesis ex-/import constraint [chloroplast]
   Note: 10.1111/j.1399-3054.2006.00587.x

10. 4-amino-4-deoxychorismate pyruvate-lyase; 4.1.3.38 (R05553_EXP_2)
   4-Amino-4-deoxychorismate + 0.371629 prot_A0A1I9LMN9 + 0.330338 prot_G00496 + 0.139302 prot_Q9FE37 + 0.171059 prot_Q9FJM5 → Pyruvate + H+, proton + 4-Aminobenzoate; p-ABA  (chloroplast)
   Genes: ATTanz_1_2G29160 and At1g24909 and At3g55870 and At5g57890

11. 4-amino-4-deoxychorismate pyruvate-lyase; 4.1.3.38 (R05553_EXP_3)
   4-Amino-4-deoxychorismate + 1.26601 prot_A0A1I9LMN9 + 1.12535 prot_G00496 + 0.58541 prot_Q42565 + 0.582739 prot_Q9FJM5 → Pyruvate + H+, proton + 4-Aminobenzoate; p-ABA  (chloroplast)
   Genes: ATTanz_1_2G29160 and At1g25220 and At3g55870 and At5g57890

12. 4-amino-4-deoxychorismate pyruvate-lyase; 4.1.3.38 (R05553_EXP_4)
   4-Amino-4-deoxychorismate + 0.371561 prot_G00496 + 0.42079 prot_P32068 + 0.192405 prot_Q9FJM5 + 0.167423 prot_Q9FXK1 → Pyruvate + H+, proton + 4-Aminobenzoate; p-ABA  (chloroplast)
   Genes: ATTanz_1_2G29160 and At1g24807 and At5g05730 and At5g57890

13. 4-amino-4-deoxychorismate pyruvate-lyase; 4.1.3.38 (R05553_EXP_5)
   4-Amino-4-deoxychorismate + 0.330338 prot_G00496 + 0.374106 prot_P32068 + 0.139302 prot_Q9FE37 + 0.171059 prot_Q9FJM5 → Pyruvate + H+, proton + 4-Aminobenzoate; p-ABA  (chloroplast)
   Genes: ATTanz_1_2G29160 and At1g24909 and At5g05730 and At5g57890

14. 4-amino-4-deoxychorismate pyruvate-lyase; 4.1.3.38 (R05553_EXP_6)
   4-Amino-4-deoxychorismate + 1.12535 prot_G00496 + 1.27445 prot_P32068 + 0.58541 prot_Q42565 + 0.582739 prot_Q9FJM5 → Pyruvate + H+, proton + 4-Aminobenzoate; p-ABA  (chloroplast)
   Genes: ATTanz_1_2G29160 and At1g25220 and At5g05730 and At5g57890